# Metabolic pathways - Corynebacterium diphtheriae NCTC 13129 (part 4 of 5)
KEGG pathway cdi01100
Organism: Corynebacterium diphtheriae NCTC 13129 (Prokaryotes > Bacteria > Actinomycetota > Corynebacterium)
Derived from the reference map by orthology, which does not show that the pathway is active here.

Guanine ribonucleotide degradation, GMP => Urate (module M00959, partly present):
4) Xanthine <=> Urate. Reaction R02103 or R02107. No gene is listed for this step.

Further reactions:
  Propenoyl-CoA <=> Propanoyl-CoA. Propanoyl-CoA + NADP+ <=> Propenoyl-CoA + NADPH + H+ (R00919, EC 1.3.1.-). Catalysed by acrylyl-CoA reductase (NADPH): DIP1811.
  (2S)-Ethylmalonyl-CoA <=> (2R)-Ethylmalonyl-CoA (R09979, EC 5.1.99.1). Catalysed by methylmalonyl-CoA/ethylmalonyl-CoA epimerase: DIP1057.
  2-Oxoglutarate <=> L-Glutamate. L-Glutamate + NADP+ + H2O <=> 2-Oxoglutarate + Ammonia + NADPH + H+ (R00248, EC 1.4.1.4). Catalysed by glutamate dehydrogenase (NADP+): gdh (DIP1547).
  D-Erythrose 4-phosphate + Glycerone phosphate <=> Sedoheptulose 1,7-bisphosphate. Sedoheptulose 1,7-bisphosphate <=> Glycerone phosphate + D-Erythrose 4-phosphate (R01829, EC 4.1.2.13). Catalysed by fructose-bisphosphate aldolase, class II: fba.
  5'-Methylthioadenosine <=> 5-Methylthio-D-ribose. 5'-Methylthioadenosine + H2O <=> Adenine + 5-Methylthio-D-ribose (R01401, EC 3.2.2.9). Catalysed by adenosylhomocysteine nucleosidase: DIP2131.
  5'-Methylthioadenosine <=> S-Methyl-5-thio-D-ribose 1-phosphate. 5'-Methylthioadenosine + Orthophosphate <=> Adenine + S-Methyl-5-thio-D-ribose 1-phosphate (R01402, EC 2.4.2.28). Catalysed by purine-nucleoside/S-methyl-5'-thioadenosine phosphorylase / adenosine deaminase: DIP1594.
  Cobalt-sirohydrochlorin <=> Cobalt-factor III. Cobalt-sirohydrochlorin + S-Adenosyl-L-methionine <=> Cobalt-factor III + S-Adenosyl-L-homocysteine (R05808, EC 2.1.1.151). Catalysed by precorrin-2 C20-methyltransferase / precorrin-3B C17-methyltransferase: cobIJ.
  Cobalt-precorrin 4 <=> Cobalt-precorrin 5A. Cobalt-precorrin 4 + S-Adenosyl-L-methionine <=> Cobalt-precorrin 5A + S-Adenosyl-L-homocysteine (R05810, EC 2.1.1.271). Catalysed by precorrin-4/cobalt-precorrin-4 C11-methyltransferase: cobM.
  Cobalt-precorrin 6 <=> Cobalt-dihydro-precorrin 6. Cobalt-precorrin 6 + NADH + H+ <=> Cobalt-dihydro-precorrin 6 + NAD+ (R05812, EC 1.3.1.106). Catalysed by precorrin-6A/cobalt-precorrin-6A reductase: cobK.
  Cobalt-dihydro-precorrin 6 <=> Cobalt-precorrin 7. Cobalt-dihydro-precorrin 6 + S-Adenosyl-L-methionine <=> Cobalt-precorrin 7 + S-Adenosyl-L-homocysteine + CO2 (R07774, EC 2.1.1.196). Catalysed by precorrin-6B C5,15-methyltransferase / cobalt-precorrin-6B C5,C15-methyltransferase: DIP1236.
  Cobalt-precorrin 7 <=> Cobalt-precorrin 8. Cobalt-precorrin 7 + S-Adenosyl-L-methionine <=> Cobalt-precorrin 8 + S-Adenosyl-L-homocysteine (R07775, EC 2.1.1.289). Catalysed by precorrin-6B C5,15-methyltransferase / cobalt-precorrin-6B C5,C15-methyltransferase: DIP1236.
  Cobalt-precorrin 8 <=> Cobyrinate (R05814, EC 5.4.99.60). Catalysed by precorrin-8X/cobalt-precorrin-8 methylmutase: cobH.
  Cobyrinate <=> Cob(II)yrinate a,c diamide. Cobyrinate + 2 L-Glutamine + 2 ATP + 2 H2O <=> Cob(II)yrinate a,c diamide + 2 L-Glutamate + 2 ADP + 2 Orthophosphate (R05815, EC 6.3.5.11). Catalysed by cobyrinic acid a,c-diamide synthase: DIP1488.
  Dolichyl phosphate D-mannose + [Protein]-L-serine <=> (Man)1 (Ser/Thr)1. Dolichyl phosphate D-mannose + [Protein]-L-serine <=> Dolichyl phosphate + G13027 (R07620, EC 2.4.1.109). Catalysed by dolichyl-phosphate-mannose-protein mannosyltransferase: DIP0868.
  5-Oxopentanoate <=> Glutarate. 5-Oxopentanoate + NAD+ + H2O <=> Glutarate + NADH + H+ (R02401, EC 1.2.1.20). Catalysed by succinate-semialdehyde dehydrogenase / glutarate-semialdehyde dehydrogenase: DIP0833, DIP2331.
  D-Glycerate <=> 2-Phospho-D-glycerate. D-Glycerate + ATP <=> 2-Phospho-D-glycerate + ADP (R08572, EC 2.7.1.165). Catalysed by glycerate 2-kinase: DIP1548.
  2-Phosphoglycolate <=> Glycolate. 2-Phosphoglycolate + H2O <=> Glycolate + Orthophosphate (R01334, EC 3.1.3.18). Catalysed by phosphoglycolate phosphatase: DIP1682.
  Glycine <=> Ammonia. Glycine + Tetrahydrofolate + NAD+ <=> 5,10-Methylenetetrahydrofolate + Ammonia + CO2 + NADH + H+ (R01221, EC 1.4.1.27). Catalysed by dihydrolipoyl dehydrogenase: lpd.
  2-Methoxy-6-all-trans-polyprenyl-1,4-benzoquinol <=> 5-Methoxy-2-methyl-3-(all-trans-polyprenyl)benzene-1,4-diol. S-Adenosyl-L-methionine + 2-Methoxy-6-all-trans-polyprenyl-1,4-benzoquinol <=> S-Adenosyl-L-homocysteine + 5-Methoxy-2-methyl-3-(all-trans-polyprenyl)benzene-1,4-diol (R09737, EC 2.1.1.201). Catalysed by demethylmenaquinone methyltransferase / 2-methoxy-6-polyprenyl-1,4-benzoquinol methylase: menH.
  UDP-glucose <=> UDP-glucuronate. UDP-glucose + H2O + 2 NAD+ <=> UDP-glucuronate + 2 NADH + 2 H+ (R00286, EC 1.1.1.22). Catalysed by UDPglucose 6-dehydrogenase: DIP2141.
  D-Xylulose <=> D-Xylulose 5-phosphate. ATP + D-Xylulose <=> ADP + D-Xylulose 5-phosphate (R01639, EC 2.7.1.17). Catalysed by xylulokinase: DIP1746.
  (Z)-But-2-ene-1,2,3-tricarboxylate <=> (2S,3R)-3-Hydroxybutane-1,2,3-tricarboxylate. (2S,3R)-3-Hydroxybutane-1,2,3-tricarboxylate <=> (Z)-But-2-ene-1,2,3-tricarboxylate + H2O (R04425, EC 4.2.1.99). Catalysed by aconitate hydratase A / 2-methylisocitrate dehydratase: acnA.
  L-Leucine <=> 4-Methyl-2-oxopentanoate. L-Leucine + 2-Oxoglutarate <=> 4-Methyl-2-oxopentanoate + L-Glutamate (R01090, EC 2.6.1.42). Catalysed by branched-chain amino acid aminotransferase: ilvE.
  Pyruvate <=> L-Alanine. L-Alanine + 2-Oxoglutarate <=> Pyruvate + L-Glutamate (R00258, EC 2.6.1.2). Catalysed by alanine-synthesizing transaminase: DIP2136.
  Anthraniloyl-CoA <=> 2-Methylquinolin-4-ol. Anthraniloyl-CoA + 2 Malonyl-CoA <=> 2-Methylquinolin-4-ol + 3 CO2 + 3 CoA (R12049, EC 2.3.1.-). Catalysed by acyl carrier protein: DIP1692.
  Indoleglycerol phosphate <=> Indole. Indoleglycerol phosphate <=> Indole + D-Glyceraldehyde 3-phosphate (R02340, EC 4.2.1.20). Catalysed by tryptophan synthase alpha chain: trpA; tryptophan synthase beta chain: trpB1, trpB2.
  5,10-Methylenetetrahydrofolate <=> 5-Methyltetrahydrofolate. 5-Methyltetrahydrofolate + NAD+ <=> 5,10-Methylenetetrahydrofolate + NADH + H+ (R07168, EC 1.5.1.54). Catalysed by methylenetetrahydrofolate reductase (NADH): DIP1611.
  2-Oxo-3-hydroxy-4-phosphobutanoate <=> O-Phospho-4-hydroxy-L-threonine. O-Phospho-4-hydroxy-L-threonine + 2-Oxoglutarate <=> 2-Oxo-3-hydroxy-4-phosphobutanoate + L-Glutamate (R05085, EC 2.6.1.52). Catalysed by phosphoserine aminotransferase: DIP0784.
  Thiamin monophosphate <=> Thiamine. Thiamin monophosphate + H2O <=> Thiamine + Orthophosphate (R02135, EC 3.1.3.100). Catalysed by ribosome biogenesis GTPase / thiamine phosphate phosphatase: DIP0705.
  L-Threonine <=> 2-Oxobutanoate. L-Threonine <=> 2-Oxobutanoate + Ammonia (R00996, EC 4.3.1.19). Catalysed by threonine dehydratase: ilvA (DIP1579).
  Pimelate <=> Pimeloyl-CoA. ATP + Pimelate + CoA <=> AMP + Diphosphate + Pimeloyl-CoA (R03209, EC 6.2.1.14). Catalysed by 6-carboxyhexanoate--CoA ligase: DIP1381.
  S-Adenosyl-L-homocysteine <=> S-Ribosyl-L-homocysteine. S-Adenosyl-L-homocysteine + H2O <=> S-Ribosyl-L-homocysteine + Adenine (R00194, EC 3.2.2.9). Catalysed by adenosylhomocysteine nucleosidase: DIP2131.
  Ammonia <=> L-Glutamine. ATP + L-Glutamate + Ammonia <=> ADP + Orthophosphate + L-Glutamine (R00253, EC 6.3.1.2). Catalysed by glutamine synthetase: glnA1 (DIP1644), glnA2 (DIP1671).
  (2R)-3-Sulfolactate <=> 3-Sulfopyruvate. (2R)-3-Sulfolactate + NAD+ <=> 3-Sulfopyruvate + NADH + H+ (R07136, EC 1.1.1.37). Catalysed by malate dehydrogenase: mdh.
  Ascorbate <=> L-Ascorbate 6-phosphate. Protein N(pi)-phospho-L-histidine + Ascorbate <=> Protein histidine + L-Ascorbate 6-phosphate (R07671, EC 2.7.1.194). Catalysed by ascorbate PTS system EIIA or EIIAB component: DIP2332; ascorbate PTS system EIIC component: DIP2333.
  GTP <=> (8S)-3',8-Cyclo-7,8-dihydroguanosine 5'-triphosphate. GTP + S-Adenosyl-L-methionine + Reduced acceptor <=> (8S)-3',8-Cyclo-7,8-dihydroguanosine 5'-triphosphate + 5'-Deoxyadenosine + L-Methionine + Acceptor (R09394, EC 4.1.99.22). Catalysed by GTP 3',8-cyclase: moaA (DIP0507).
  (8S)-3',8-Cyclo-7,8-dihydroguanosine 5'-triphosphate <=> Precursor Z. (8S)-3',8-Cyclo-7,8-dihydroguanosine 5'-triphosphate + H2O <=> Precursor Z + Diphosphate (R11372, EC 4.6.1.17). Catalysed by cyclic pyranopterin monophosphate synthase: moaC (DIP0505).
  Adenylated molybdopterin <=> Molybdoenzyme molybdenum cofactor. Adenylated molybdopterin + Molybdate <=> Molybdoenzyme molybdenum cofactor + AMP + H2O (R09735, EC 2.10.1.1). Catalysed by molybdopterin molybdotransferase: DIP0506, DIP0863.
  L-Serine <=> Pyruvate. L-Serine <=> Pyruvate + Ammonia (R00220, EC 4.3.1.17, 4.3.1.19). Catalysed by L-serine dehydratase: sdaA (DIP0490), sdaB (DIP1359); threonine dehydratase: ilvA.
  8-Amino-7-(carboxyamino)nonanoate <=> Dethiobiotin. 8-Amino-7-(carboxyamino)nonanoate + ATP <=> Dethiobiotin + ADP + Orthophosphate (R12934, EC 6.3.3.3). Catalysed by dethiobiotin synthetase: bioD1, bioD2.
  L-Glutamate + L-Cysteine <=> gamma-L-Glutamyl-L-cysteine. ATP + L-Glutamate + L-Cysteine <=> ADP + Orthophosphate + gamma-L-Glutamyl-L-cysteine (R00894, EC 6.3.2.2). Catalysed by glutamate---cysteine ligase / carboxylate-amine ligase: DIP2042.
  1D-myo-Inositol 3-phosphate <=> myo-Inositol. 1D-myo-Inositol 3-phosphate + H2O <=> myo-Inositol + Orthophosphate (R01187, EC 3.1.3.25). Catalysed by myo-inositol-1(or 4)-monophosphatase: DIP1403, impA (DIP1559).
  Dihydrolipoylprotein <=> Lipoylprotein. Dihydrolipoylprotein + NAD+ <=> Lipoylprotein + NADH + H+ (R03815, EC 1.8.1.4). Catalysed by dihydrolipoyl dehydrogenase: lpd.
  1-Acyl-sn-glycerol 3-phosphate <=> Phosphatidate. Phosphatidate + CoA <=> 1-Acyl-sn-glycerol 3-phosphate + Acyl-CoA (R02241, EC 2.3.1.51). Catalysed by 1-acyl-sn-glycerol-3-phosphate acyltransferase: DIP1618.
  1,2-Diacyl-sn-glycerol <=> Triacylglycerol. Triacylglycerol + CoA <=> 1,2-Diacyl-sn-glycerol + Acyl-CoA (R02251, EC 2.3.1.20). Catalysed by diacylglycerol O-acyltransferase / trehalose O-mycolyltransferase / mycolyltransferase Ag85: DIP2194.
  (S)-1-Pyrroline-5-carboxylate <=> L-Proline. L-Proline + NAD+ <=> (S)-1-Pyrroline-5-carboxylate + NADH + H+ (R01248, EC 1.5.1.2). Catalysed by pyrroline-5-carboxylate reductase: proC.
  Succinate semialdehyde <=> Succinate. Succinate semialdehyde + NAD+ + H2O <=> Succinate + NADH + H+ (R00713, EC 1.2.1.16). Catalysed by succinate-semialdehyde dehydrogenase / glutarate-semialdehyde dehydrogenase: DIP0833, DIP2331.
  Succinate semialdehyde <=> Succinate. Succinate semialdehyde + NADP+ + H2O <=> Succinate + NADPH + H+ (R00714, EC 1.2.1.16, 1.2.1.79). Catalysed by succinate-semialdehyde dehydrogenase / glutarate-semialdehyde dehydrogenase: DIP0833, DIP2331.
  Phosphatidate <=> CDP-diacylglycerol. CTP + Phosphatidate <=> Diphosphate + CDP-diacylglycerol (R01799, EC 2.7.7.41). Catalysed by phosphatidate cytidylyltransferase: DIP1504.
  Fe-coproporphyrin III <=> Heme. Fe-coproporphyrin III + 2 S-Adenosyl-L-methionine <=> Heme + 2 CO2 + 2 5'-Deoxyadenosine + 2 L-Methionine (R12002, EC 1.3.98.6). Catalysed by AdoMet-dependent heme synthase: DIP1153.
  L-Arogenate <=> L-Phenylalanine. L-Arogenate <=> L-Phenylalanine + H2O + CO2 (R00691, EC 4.2.1.51). Catalysed by prephenate dehydratase: pheA.
  Nitrate <=> Nitrite. Nitrate + Hydroquinone <=> Nitrite + Quinone + H2O (R09497, EC 1.7.5.1). Catalysed by nitrate reductase / nitrite oxidoreductase, alpha subunit: narG; nitrate reductase / nitrite oxidoreductase, beta subunit: narH; nitrate reductase gamma subunit: narI.
  UDP-alpha-D-galactose <=> UDP-alpha-D-galactofuranose (R00505, EC 5.4.99.9). Catalysed by UDP-galactopyranose mutase: glf (DIP2203).
  Hexadecanoic acid <=> Palmitoyl-CoA. ATP + Hexadecanoic acid + CoA <=> AMP + Palmitoyl-CoA + Diphosphate (R01280, EC 6.2.1.3). Catalysed by long-chain-fatty-acid---CoA ligase: DIP0386, DIP0387, DIP1725.
  D-Ribose 5-phosphate <=> 5-Phospho-alpha-D-ribose 1-diphosphate. ATP + D-Ribose 5-phosphate <=> AMP + 5-Phospho-alpha-D-ribose 1-diphosphate (R01049, EC 2.7.6.1). Catalysed by ribose-phosphate pyrophosphokinase: prsA (DIP0903).
  D-Ribose 5-phosphate + D-Glyceraldehyde 3-phosphate + L-Glutamine <=> Pyridoxal phosphate. D-Ribose 5-phosphate + D-Glyceraldehyde 3-phosphate + L-Glutamine <=> Pyridoxal phosphate + L-Glutamate + 3 H2O + Orthophosphate (R10089, EC 4.3.3.6). Catalysed by pyridoxal 5'-phosphate synthase pdxS subunit: DIP0227; pyridoxal 5'-phosphate synthase pdxT subunit: DIP0228.
  2-Oxoadipate <=> Glutaryl-CoA. 2-Oxoadipate + CoA + NAD+ <=> Glutaryl-CoA + CO2 + NADH + H+ (R01933, EC 1.2.1.-). Catalysed by dihydrolipoyl dehydrogenase: lpd.
  Malonyl-[acyl-carrier protein] + Hexadecanoyl-[acp] <=> 3-Oxostearoyl-[acp]. Hexadecanoyl-[acp] + Malonyl-[acyl-carrier protein] <=> 3-Oxostearoyl-[acp] + Acyl-carrier protein + CO2 (R07762, EC 2.3.1.-). Catalysed by fatty acid synthase, bacteria type: fas.
  3-Oxostearoyl-[acp] <=> (3R)-3-Hydroxyoctadecanoyl-[acyl-carrier protein]. 3-Oxostearoyl-[acp] + NADPH + H+ <=> (3R)-3-Hydroxyoctadecanoyl-[acyl-carrier protein] + NADP+ (R07763, EC 2.3.1.-). Catalysed by fatty acid synthase, bacteria type: fas.
  (3R)-3-Hydroxyoctadecanoyl-[acyl-carrier protein] <=> (2E)-Octadecenoyl-[acp]. (3R)-3-Hydroxyoctadecanoyl-[acyl-carrier protein] <=> (2E)-Octadecenoyl-[acp] + H2O (R07764, EC 2.3.1.-). Catalysed by fatty acid synthase, bacteria type: fas.
  (2E)-Octadecenoyl-[acp] <=> Octadecanoyl-[acyl-carrier protein]. (2E)-Octadecenoyl-[acp] + NADH + H+ <=> Octadecanoyl-[acyl-carrier protein] + NAD+ (R07765, EC 2.3.1.-). Catalysed by fatty acid synthase, bacteria type: fas.
  Retinol <=> Retinal. Retinol + NAD+ <=> Retinal + NADH + H+ (R02124, EC 1.1.1.1). Catalysed by alcohol dehydrogenase, propanol-preferring: adhA (DIP2114).
  CoA <=> Acyl-carrier protein. CoA + Apo-[acyl-carrier protein] <=> Adenosine 3',5'-bisphosphate + Acyl-carrier protein (R01625, EC 2.7.8.7). Catalysed by holo-[acyl-carrier protein] synthase: ppt1 (DIP1845); enterobactin synthetase component D / holo-[acyl-carrier protein] synthase: DIP1472.
  Acyl-carrier protein <=> Pantetheine 4'-phosphate. Acyl-carrier protein + H2O <=> Pantetheine 4'-phosphate + Apo-[acyl-carrier protein] (R01623, EC 3.1.4.14). Catalysed by [acyl-carrier-protein] phosphodiesterase: DIP1473.
  Hexadecanoyl-[acp] <=> Palmitoyl-CoA. Hexadecanoyl-[acp] + CoA <=> Palmitoyl-CoA + Acyl-carrier protein (R10700, EC 2.3.1.-). Catalysed by fatty acid synthase, bacteria type: fas.
  Acetyl-CoA <=> Malonyl-CoA. Malonyl-CoA + Pyruvate <=> Acetyl-CoA + Oxaloacetate (R00353, EC 2.1.3.1). Catalysed by methylmalonyl-CoA carboxyltransferase 5S subunit: pycB (DIP0739); methylmalonyl-CoA carboxyltransferase 12S subunit: mmdA (DIP0740), DIP0741; methylmalonyl-CoA carboxyltransferase 1.3S subunit: DIP0742.
  Propanoyl-CoA <=> Propanoyl phosphate. Propanoyl-CoA + Orthophosphate <=> Propanoyl phosphate + CoA (R00921, EC 2.3.1.8). Catalysed by phosphate acetyltransferase: pta.
  Propanoyl-CoA <=> (S)-Methylmalonyl-CoA. (S)-Methylmalonyl-CoA + Pyruvate <=> Propanoyl-CoA + Oxaloacetate (R00930, EC 2.1.3.1). Catalysed by methylmalonyl-CoA carboxyltransferase 5S subunit: pycB.
  Fumarate <=> L-Aspartate. L-Aspartate <=> Fumarate + Ammonia (R00490, EC 4.3.1.1). Catalysed by aspartate ammonia-lyase: aspA (DIP1254).
  L-Glutamate <=> L-Glutamine. L-Glutamine + H2O <=> L-Glutamate + Ammonia (R00256, EC 6.3.5.5). Catalysed by carbamoyl-phosphate synthase large subunit: carB; carbamoyl-phosphate synthase small subunit: carA.
  L-Glutamate <=> D-Glutamate (R00260, EC 5.1.1.3). Catalysed by glutamate racemase: murI (DIP1853).
  Pyridoxine <=> Pyridoxine phosphate. ATP + Pyridoxine <=> ADP + Pyridoxine phosphate (R01909, EC 2.7.1.35). Catalysed by pyridoxine kinase: DIP1715.
  Acetaldehyde <=> Acetate. Acetaldehyde + NADP+ + H2O <=> Acetate + NADPH + H+ (R00711, EC 1.2.1.-). Catalysed by aldehyde dehydrogenase: DIP2115.
  Acetyl phosphate <=> Acetate. Acetyl phosphate + H2O <=> Acetate + Orthophosphate (R00317, EC 3.6.1.7). Catalysed by acylphosphatase: DIP1541.
  Pyruvate <=> Acetyl-CoA. Pyruvate + CoA + NAD+ <=> Acetyl-CoA + CO2 + NADH + H+ (R00209, EC 1.2.1.104). Catalysed by pyruvate dehydrogenase E1 component: aceE (DIP1687); dihydrolipoyl dehydrogenase: lpd; pyruvate dehydrogenase E2 component (dihydrolipoyllysine-residue acetyltransferase): pdhC (DIP1639).
  Pyruvate <=> (S)-Lactate. (S)-Lactate + NAD+ <=> Pyruvate + NADH + H+ (R00703, EC 1.1.1.27). Catalysed by L-lactate dehydrogenase: DIP0427, ldh (DIP2255).
  Pyruvate <=> L-Cysteine. L-Cysteine + H2O <=> Hydrogen sulfide + Pyruvate + Ammonia (R00782, EC 4.4.1.13). Catalysed by cysteine-S-conjugate beta-lyase: aecD.
  L-Cystine <=> Thiocysteine. L-Cystine + H2O <=> Pyruvate + Ammonia + Thiocysteine (R02408, EC 4.4.1.13). Catalysed by cysteine-S-conjugate beta-lyase: aecD.
  D-Alanine <=> D-Alanyl-D-alanine. ATP + 2 D-Alanine <=> ADP + Orthophosphate + D-Alanyl-D-alanine (R01150, EC 6.3.2.4). Catalysed by D-alanine-D-alanine ligase: ddl (DIP1131).
  Pyruvate <=> Mercaptopyruvate. Mercaptopyruvate + Thioredoxin <=> Hydrogen sulfide + Pyruvate + Thioredoxin disulfide (R03105, EC 2.8.1.2). Catalysed by thiosulfate/3-mercaptopyruvate sulfurtransferase: sseA (DIP0650), DIP1270, DIP2099.
  Pyruvate <=> Acetate. Pyruvate + Ubiquinone + H2O <=> Acetate + Ubiquinol + CO2 (R03145, EC 1.2.5.1). Catalysed by pyruvate dehydrogenase (quinone): DIP1952.
  L-Cysteine + [Enzyme]-cysteine <=> [Enzyme]-S-sulfanylcysteine. [Enzyme]-cysteine + L-Cysteine <=> [Enzyme]-S-sulfanylcysteine + L-Alanine (R07460, EC 2.8.1.7). Catalysed by cysteine desulfurase: DIP1072.
  Phosphoenolpyruvate <=> Pyruvate. Nucleoside triphosphate + Pyruvate <=> NDP + Phosphoenolpyruvate (R02320, EC 2.7.1.40). Catalysed by pyruvate kinase: pyk.
  Oxaloacetate <=> L-Aspartate. L-Aspartate + H2O + Oxygen <=> Oxaloacetate + Ammonia + Hydrogen peroxide (R00357, EC 1.4.3.16). Catalysed by L-aspartate oxidase: nadB.
  2-Oxoglutarate <=> Succinyl-CoA. 2-Oxoglutarate + CoA + NAD+ <=> Succinyl-CoA + CO2 + NADH + H+ (R08549, EC 1.2.1.105). Catalysed by dihydrolipoyl dehydrogenase: lpd; multifunctional 2-oxoglutarate metabolism enzyme: odhA.
  (S)-3-Hydroxyisobutyrate <=> (S)-Methylmalonate semialdehyde. (S)-3-Hydroxyisobutyrate + NAD+ <=> (S)-Methylmalonate semialdehyde + NADH + H+ (R05066, EC 1.1.1.31). Catalysed by 3-hydroxyisobutyrate dehydrogenase: DIP2079.
  D-Fructose 6-phosphate <=> D-Fructose 1,6-bisphosphate. Diphosphate + D-Fructose 6-phosphate <=> Orthophosphate + D-Fructose 1,6-bisphosphate (R00764, EC 2.7.1.90). Catalysed by ATP-dependent phosphofructokinase / diphosphate-dependent phosphofructokinase: pfkA.
  GTP <=> Guanosine 3'-diphosphate 5'-triphosphate. ATP + GTP <=> AMP + Guanosine 3'-diphosphate 5'-triphosphate (R00429, EC 2.7.6.5). Catalysed by GTP diphosphokinase / guanosine-3',5'-bis(diphosphate) 3'-diphosphatase: relA (DIP1368).
  Guanosine 3'-diphosphate 5'-triphosphate <=> Guanosine 3',5'-bis(diphosphate). Guanosine 3'-diphosphate 5'-triphosphate + H2O <=> Guanosine 3',5'-bis(diphosphate) + Orthophosphate (R03409, EC 3.6.1.11, 3.6.1.40). Catalysed by exopolyphosphatase / guanosine-5'-triphosphate,3'-diphosphate pyrophosphatase: DIP0920.
  Guanosine 3',5'-bis(diphosphate) <=> GDP. Guanosine 3',5'-bis(diphosphate) + H2O <=> GDP + Diphosphate (R00336, EC 3.1.7.2). Catalysed by GTP diphosphokinase / guanosine-3',5'-bis(diphosphate) 3'-diphosphatase: relA.
  GDP <=> GTP. GTP + Pyruvate <=> GDP + Phosphoenolpyruvate (R00430, EC 2.7.1.40). Catalysed by pyruvate kinase: pyk.
  GTP <=> 3',5'-Cyclic GMP. GTP <=> 3',5'-Cyclic GMP + Diphosphate (R00434, EC 4.6.1.1). Catalysed by adenylate cyclase: DIP0332.
  Guanosine <=> Guanine. Guanosine + H2O <=> Guanine + D-Ribose (R01677, EC 3.2.2.1). Catalysed by purine nucleosidase: DIP2340.
  Guanine <=> GMP. GMP + Diphosphate <=> Guanine + 5-Phospho-alpha-D-ribose 1-diphosphate (R01229, EC 2.4.2.8). Catalysed by hypoxanthine phosphoribosyltransferase: hpt (DIP2003).
  Xanthosine <=> Xanthine. Xanthosine + H2O <=> Xanthine + D-Ribose (R02143, EC 3.2.2.1). Catalysed by purine nucleosidase: DIP2340.
  Xanthine <=> Xanthosine 5'-phosphate. Xanthosine 5'-phosphate + Diphosphate <=> Xanthine + 5-Phospho-alpha-D-ribose 1-diphosphate (R02142, EC 2.4.2.8). Catalysed by hypoxanthine phosphoribosyltransferase: hpt.
  Xanthosine 5'-phosphate <=> Xanthosine. Xanthosine 5'-phosphate + H2O <=> Xanthosine + Orthophosphate (R02719, EC 3.1.3.5). Catalysed by 5'-nucleotidase: DIP1693.
  Xanthosine <=> Xanthine. Xanthosine + Orthophosphate <=> Xanthine + alpha-D-Ribose 1-phosphate (R02297, EC 2.4.2.1). Catalysed by purine-nucleoside phosphorylase: deoD.
  dGTP <=> dGMP. dGTP + H2O <=> dGMP + Diphosphate (R01855, EC 3.6.1.-). Catalysed by XTP/dITP diphosphohydrolase: DIP1850.
  dGTP <=> Deoxyguanosine. dGTP + H2O <=> Deoxyguanosine + Triphosphate (R01856, EC 3.1.5.1). Catalysed by dGTPase: DIP1703.
  Deoxyguanosine <=> dGMP. dGMP + H2O <=> Deoxyguanosine + Orthophosphate (R01968, EC 3.1.3.5). Catalysed by 5'-nucleotidase: DIP1693.
  Deoxyguanosine <=> Guanine. Deoxyguanosine + Orthophosphate <=> Guanine + 2-Deoxy-D-ribose 1-phosphate (R01969, EC 2.4.2.1). Catalysed by purine-nucleoside phosphorylase: deoD.
  GTP <=> dGTP. GTP + Formate <=> dGTP + CO2 + H2O (R11633, EC 1.1.98.6). Catalysed by ribonucleoside-triphosphate reductase (formate): DIP0465.
  Dihydrofolate <=> Folate. Dihydrofolate + NAD+ <=> Folate + NADH + H+ (R02235, EC 1.5.1.3). Catalysed by dihydrofolate reductase: DIP0824.
  Folate <=> Tetrahydrofolate. Tetrahydrofolate + 2 NAD+ <=> Folate + 2 NADH + 2 H+ (R00937, EC 1.5.1.3). Catalysed by dihydrofolate reductase: DIP0824.
  Folinic acid <=> 5,10-Methenyltetrahydrofolate. ATP + Folinic acid + H+ <=> ADP + Orthophosphate + 5,10-Methenyltetrahydrofolate (R02301, EC 6.3.3.2). Catalysed by 5-formyltetrahydrofolate cyclo-ligase: DIP0861.
  Tetrahydrofolate <=> 10-Formyltetrahydrofolate. L-Methionyl-tRNA + 10-Formyltetrahydrofolate <=> Tetrahydrofolate + N-Formylmethionyl-tRNA (R03940, EC 2.1.2.9). Catalysed by methionyl-tRNA formyltransferase: fmt (DIP1322).
  Tetrahydrofolate <=> 5,10-Methenyltetrahydrofolate. 5'-Phosphoribosylglycinamide + 5,10-Methenyltetrahydrofolate + H2O <=> 5'-Phosphoribosyl-N-formylglycinamide + Tetrahydrofolate (R04326, EC 2.1.2.2). Catalysed by phosphoribosylglycinamide formyltransferase 1: purN.
  Folate <=> Tetrahydrofolate. Tetrahydrofolate + 2 NADP+ <=> Folate + 2 NADPH + 2 H+ (R00940, EC 1.5.1.3). Catalysed by dihydrofolate reductase: DIP0824.
  Dihydrofolate <=> Folate. Dihydrofolate + NADP+ <=> Folate + NADPH + H+ (R02236, EC 1.5.1.3). Catalysed by dihydrofolate reductase: DIP0824.
  L-Methionine <=> Methanethiol. O-Acetyl-L-homoserine + Methanethiol <=> L-Methionine + Acetate (R00651, EC 2.5.1.49). Catalysed by O-acetylhomoserine (thiol)-lyase: DIP0630.
  Thiosulfate <=> Sulfite. Thiosulfate + Cyanide ion <=> Sulfite + Thiocyanate (R01931, EC 2.8.1.1). Catalysed by thiosulfate/3-mercaptopyruvate sulfurtransferase: sseA, DIP1270, DIP2099.
  Adenylyl sulfate <=> P1,P4-Bis(5'-adenosyl)tetraphosphate. Adenylyl sulfate + ATP <=> Sulfate + P1,P4-Bis(5'-adenosyl)tetraphosphate (R01618, EC 2.7.7.53). Catalysed by ATP adenylyltransferase: DIP1387.
  Adenosine <=> Adenine. Adenosine + H2O <=> Adenine + D-Ribose (R01245, EC 3.2.2.1). Catalysed by purine nucleosidase: DIP2340.
  Adenosine <=> Adenine. Adenosine + Orthophosphate <=> Adenine + alpha-D-Ribose 1-phosphate (R01561, EC 2.4.2.1). Catalysed by purine-nucleoside phosphorylase: deoD; purine-nucleoside/S-methyl-5'-thioadenosine phosphorylase / adenosine deaminase: DIP1594.
  AMP <=> Adenine. AMP + Diphosphate <=> Adenine + 5-Phospho-alpha-D-ribose 1-diphosphate (R00190, EC 2.4.2.7). Catalysed by adenine phosphoribosyltransferase: apt (DIP1369).
  P1,P4-Bis(5'-adenosyl)tetraphosphate <=> ADP. ADP + ATP <=> Orthophosphate + P1,P4-Bis(5'-adenosyl)tetraphosphate (R00126, EC 2.7.7.53). Catalysed by ATP adenylyltransferase: DIP1387.
  ATP <=> 3',5'-Cyclic AMP. ATP <=> 3',5'-Cyclic AMP + Diphosphate (R00089, EC 4.6.1.1). Catalysed by adenylate cyclase: DIP0332.
  dATP <=> dADP. dATP + Pyruvate <=> dADP + Phosphoenolpyruvate (R01138, EC 2.7.1.40). Catalysed by pyruvate kinase: pyk.
  dADP <=> dAMP. ATP + dAMP <=> ADP + dADP (R01547, EC 2.7.4.3). Catalysed by adenylate kinase: adk.
  dAMP <=> Deoxyadenosine. dAMP + H2O <=> Deoxyadenosine + Orthophosphate (R02088, EC 3.1.3.5). Catalysed by 5'-nucleotidase: DIP1693.
  Deoxyadenosine <=> Deoxyinosine. Deoxyadenosine + H2O <=> Deoxyinosine + Ammonia (R02556, EC 3.5.4.4). Catalysed by adenosine deaminase: DIP0638.
  Deoxyadenosine <=> Adenine. Deoxyadenosine + Orthophosphate <=> Adenine + 2-Deoxy-D-ribose 1-phosphate (R02557, EC 2.4.2.1). Catalysed by purine-nucleoside phosphorylase: deoD.
  ATP <=> dATP. ATP + Formate <=> dATP + CO2 + H2O (R11634, EC 1.1.98.6). Catalysed by ribonucleoside-triphosphate reductase (formate): DIP0465.
  Methanesulfonic acid <=> Sulfite. Methanesulfonic acid + Reduced FMN + Oxygen <=> FMN + Sulfite + H2O + Formaldehyde (R10206, EC 1.14.14.34, 1.14.14.5). Catalysed by FMN reductase: DIP1437.
  Cob(I)yrinate a,c diamide <=> Adenosyl cobyrinate a,c diamide. Cob(I)yrinate a,c diamide + ATP <=> Adenosyl cobyrinate a,c diamide + Triphosphate (R05220, EC 2.5.1.17). Catalysed by cob(I)alamin adenosyltransferase: DIP1888; cob(I)alamin adenosyltransferase: DIP1489.
  1-(5'-Phosphoribosyl)-5-amino-4-imidazolecarboxamide <=> 5-Amino-4-imidazolecarboxyamide. 1-(5'-Phosphoribosyl)-5-amino-4-imidazolecarboxamide + Diphosphate <=> 5-Amino-4-imidazolecarboxyamide + 5-Phospho-alpha-D-ribose 1-diphosphate (R04378, EC 2.4.2.7). Catalysed by adenine phosphoribosyltransferase: apt.
  Inosine <=> Hypoxanthine. Inosine + H2O <=> Hypoxanthine + D-Ribose (R01770, EC 3.2.2.1, 3.2.2.2). Catalysed by purine nucleosidase: DIP2340; inosine/uridine nucleosidase: iunH (DIP1753).
  Hypoxanthine <=> Deoxyinosine. Deoxyinosine + Orthophosphate <=> Hypoxanthine + 2-Deoxy-D-ribose 1-phosphate (R02748, EC 2.4.2.1). Catalysed by purine-nucleoside phosphorylase: deoD.
  IMP <=> Hypoxanthine. IMP + Diphosphate <=> Hypoxanthine + 5-Phospho-alpha-D-ribose 1-diphosphate (R01132, EC 2.4.2.8). Catalysed by hypoxanthine phosphoribosyltransferase: hpt.
  Dimethylallyl diphosphate <=> tRNA containing 6-isopentenyladenosine. Dimethylallyl diphosphate + tRNA adenine <=> Diphosphate + tRNA containing 6-isopentenyladenosine (R01122, EC 2.5.1.75). Catalysed by tRNA dimethylallyltransferase: miaA (DIP1443).
  3-Methyl-2-oxobutanoic acid <=> L-Valine. L-Valine + Pyruvate <=> 3-Methyl-2-oxobutanoic acid + L-Alanine (R01215, EC 2.6.1.66). Catalysed by alanine-synthesizing transaminase: DIP2136.
  D-Fructose 1-phosphate <=> Glycerone phosphate. D-Fructose 1-phosphate <=> Glycerone phosphate + D-Glyceraldehyde (R02568, EC 4.1.2.13). Catalysed by fructose-bisphosphate aldolase, class II: fba.
  D-Fructose 1-phosphate <=> D-Fructose 1,6-bisphosphate. ATP + D-Fructose 1-phosphate <=> ADP + D-Fructose 1,6-bisphosphate (R13203, EC 2.7.1.56). Catalysed by 1-phosphofructokinase: DIP1430.
  alpha-D-Glucose <=> beta-D-Glucose (R01602, EC 5.1.3.3). Catalysed by aldose 1-epimerase: DIP1011.
  beta-D-Glucose <=> beta-D-Glucose 6-phosphate. ATP + beta-D-Glucose <=> ADP + beta-D-Glucose 6-phosphate (R01600, EC 2.7.1.2). Catalysed by glucokinase: DIP0518, glk.
  beta-D-Glucose <=> beta-D-Glucose 6-phosphate. Polyphosphate + beta-D-Glucose <=> Polyphosphate + beta-D-Glucose 6-phosphate (R02187, EC 2.7.1.63). Catalysed by polyphosphate glucokinase: ppgK.
  CTP <=> CMP. CTP + H2O <=> CMP + Diphosphate (R00515, EC 3.6.1.-). Catalysed by nucleoside triphosphate pyrophosphatase: DIP0654.
  CMP <=> Cytidine. CMP + H2O <=> Cytidine + Orthophosphate (R00511, EC 3.1.3.5). Catalysed by 5'-nucleotidase: DIP1693.
  Uridine <=> Uracil. Uridine + H2O <=> Uracil + D-Ribose (R01080, EC 3.2.2.3). Catalysed by inosine/uridine nucleosidase: iunH.
  CDP <=> CMP. ATP + CMP <=> ADP + CDP (R00512, EC 2.7.4.25). Catalysed by CMP/dCMP kinase: cmk (DIP1196).
  dCTP <=> dUTP. dCTP + H2O <=> dUTP + Ammonia (R02325, EC 3.5.4.13). Catalysed by dCTP deaminase: dcd (DIP2142).
  dUDP <=> dUMP. ATP + dUMP <=> ADP + dUDP (R02098, EC 2.7.4.9). Catalysed by dTMP kinase: DIP0693.
  dUTP <=> UTP. UTP + Formate <=> dUTP + CO2 + H2O (R11635, EC 1.1.98.6). Catalysed by ribonucleoside-triphosphate reductase (formate): DIP0465.
  CTP <=> dCTP. CTP + Formate <=> dCTP + CO2 + H2O (R11636, EC 1.1.98.6). Catalysed by ribonucleoside-triphosphate reductase (formate): DIP0465.
  L-Serine <=> Dehydroalanine. L-Serine <=> Dehydroalanine + H2O (R00590, EC 4.3.1.17). Catalysed by L-serine dehydratase: sdaA, sdaB.
  L-Serine <=> 5,10-Methylenetetrahydromethanopterin. L-Serine + 5,6,7,8-Tetrahydromethanopterin <=> 5,10-Methylenetetrahydromethanopterin + Glycine + H2O (R09099, EC 2.1.2.1). Catalysed by glycine hydroxymethyltransferase: glyA.
  Chitobiose <=> N-Acetyl-D-glucosamine. Chitobiose + H2O <=> 2 N-Acetyl-D-glucosamine (R00022, EC 3.2.1.52). Catalysed by beta-N-acetylhexosaminidase: DIP2172.
  Uroporphyrinogen I <=> Coproporphyrinogen I. Uroporphyrinogen I <=> Coproporphyrinogen I + 4 CO2 (R04972, EC 4.1.1.37). Catalysed by uroporphyrinogen decarboxylase: hemE.
  Heme <=> Heme O. Heme + H2O + trans,trans-Farnesyl diphosphate <=> Heme O + Diphosphate (R07411, EC 2.5.1.141). Catalysed by heme o synthase: DIP1301.
  Heme O <=> Heme A. Heme O + H2O + 2 Acceptor <=> Heme A + 2 Reduced acceptor (R07412, EC 1.17.99.9). Catalysed by heme a synthase: DIP1300.
  Heme <=> Biliverdin. Heme + 6 Reduced ferredoxin + 3 Oxygen + 6 H+ <=> Biliverdin + Fe2+ + CO + 6 Oxidized ferredoxin + 3 H2O (R11579, EC 1.14.15.20). Catalysed by heme oxygenase (biliverdin-producing, ferredoxin): hmuO (DIP1669).
  Hydroxyproline <=> L-1-Pyrroline-3-hydroxy-5-carboxylate. Hydroxyproline + NAD+ <=> L-1-Pyrroline-3-hydroxy-5-carboxylate + NADH + H+ (R03291, EC 1.5.1.2). Catalysed by pyrroline-5-carboxylate reductase: proC.
